One subsystem of AGORA2 Shigella flexneri 2850 71, a genome-scale metabolic model of Shigella flexneri 2850 71, version 2.01: 23 reactions and 17 genes.

- 2 ATP + L-glutamine + H2O + Bicarbonate -> 2 ADP + Carbamoyl phosphate + L-glutamate + 2 H+ + phosphate in the cytosol. Carbamoyl-Phosphate Synthase (Glutamine-Hydrolysing) (EC 6.3.5.5), encoded by 766158.3.101_4.peg or 766158.3.102_1.peg.
- L-aspartate + Carbamoyl phosphate -> N-Carbamoyl-L-aspartate + H+ + phosphate in the cytosol. aspartate carbamoyltransferase (EC 2.1.3.2), encoded by 766158.3.4843_5.peg.
- (S)-dihydroorotate + H2O <-> N-Carbamoyl-L-aspartate + H+ in the cytosol. Dihydroorotase (EC 3.5.2.3), encoded by 766158.3.1228_6.peg.
- ATP + L-glutamine + H2O + UTP -> ADP + CTP + L-glutamate + 2 H+ + phosphate in the cytosol. CTP Synthase (Glutamine) (EC 6.3.4.2), encoded by 766158.3.3317_19.peg.
- (S)-dihydroorotate + Ubiquinone-8 -> Orotate + Ubiquinol-8 in the cytosol. dihydoorotic acid dehydrogenase (quinone8) (EC 1.3.5.2), encoded by 766158.3.1071_12.peg.
- Orotate + 5-Phospho-alpha-D-ribose 1-diphosphate -> Orotidine 5-phosphate + Diphosphate in the cytosol. Orotidine-5-phosphate pyrophosphate phosphoribosyltransferase (EC 2.4.2.10), encoded by 766158.3.4420_13.peg.
- H+ + Orotidine 5-phosphate -> CO2 + UMP in the cytosol. Orotidine-5-Phosphate Decarboxylase (EC 4.1.1.23), encoded by 766158.3.1488_14.peg.
- (S)-dihydroorotate + Menaquinone 8 -> Menaquinol 8 + Orotate in the cytosol. dihydroorotic acid (menaquinone-8) (EC 1.3.5.2), encoded by 766158.3.1071_12.peg.
- ATP + Uridine -> ADP + H+ + UMP in the cytosol. Uridine Kinase (ATP:Uridine) (EC 2.7.1.213, 2.7.1.48), encoded by BE84_RS12490.
- Cytidine + dCTP -> CMP + dCDP + H+ in the cytosol. cytidine kinase (dCTP:Cytidine) (EC 2.7.1.48), encoded by BE84_RS12490.
- Cytidine + dUTP -> CMP + dUDP + H+ in the cytosol. cytidine kinase (dUTP:Cytidine) (EC 2.7.1.48), encoded by BE84_RS12490.
- Cytidine + dATP -> CMP + dADP + H+ in the cytosol. cytidine kinase (dATP:Cytidine) (EC 2.7.1.48), encoded by BE84_RS12490.
- Cytidine + dGTP -> CMP + dGDP + H+ in the cytosol. cytidine kinase (dGTP:Cytidine) (EC 2.7.1.48), encoded by BE84_RS12490.
- Cytidine + dTTP -> CMP + dTDP + H+ in the cytosol. cytidine kinase (dTTP:Cytidine) (EC 2.7.1.48), encoded by BE84_RS12490.
- GTP + Uridine -> GDP + H+ + UMP in the cytosol. uridine kinase (GTP:Uridine) (EC 2.7.1.48), encoded by BE84_RS12490.
- ITP(3-) + Uridine -> H+ + IDP(3-) + UMP in the cytosol. uridine kinase (ITP:Uridine) (EC 2.7.1.48), encoded by BE84_RS12490.
- Uridine + UTP -> H+ + UDP + UMP in the cytosol. uridine kinase (UTP:Uridine) (EC 2.7.1.48), encoded by BE84_RS12490.
- dCTP + Uridine -> dCDP + H+ + UMP in the cytosol. uridine kinase (dCTP:Uridine) (EC 2.7.1.48), encoded by BE84_RS12490.
- dUTP + Uridine -> dUDP + H+ + UMP in the cytosol. uridine kinase (dUTP:Uridine) (EC 2.7.1.48), encoded by BE84_RS12490.
- dATP + Uridine -> dADP + H+ + UMP in the cytosol. uridine kinase (dATP:Uridine) (EC 2.7.1.48), encoded by BE84_RS12490.
- dGTP + Uridine -> dGDP + H+ + UMP in the cytosol. uridine kinase (dGTP:Uridine) (EC 2.7.1.48), encoded by BE84_RS12490.
- dTTP + Uridine -> dTDP + H+ + UMP in the cytosol. uridine kinase (dTTP:Uridine) (EC 2.7.1.48), encoded by BE84_RS12490.
- alpha-D-Ribose 5-phosphate + uracil <-> H2O + Pseudouridine 5-phosphate in the cytosol. yUMP synthetase (EC 4.2.1.70), encoded by (BE84_RS13985 and BE84_RS18555) or (BE84_RS06760 and BE84_RS16830 and BE84_RS06400 and BE84_RS07440 and BE84_RS13235 and BE84_RS00675).

Genes: 766158.3.4843_5.peg, 766158.3.101_4.peg, 766158.3.102_1.peg, 766158.3.3317_19.peg, 766158.3.1071_12.peg, 766158.3.1228_6.peg, 766158.3.1488_14.peg, 766158.3.4420_13.peg, BE84_RS12490, BE84_RS13985, BE84_RS18555, BE84_RS06760, BE84_RS16830, BE84_RS06400, BE84_RS07440, BE84_RS13235, BE84_RS00675

Subsystem: Pyrimidine synthesis